Carnobacterium_maltaromaticum_A39_bc83_testmultiplegenomes (TheMEMOLab/SalmonMicrobialGenomeAtlas_SMGA): Reactions with no subsystem (part 1 of 3)
Organism: Carnobacterium maltaromaticum
267 reactions and 296 genes.

1. NADH hydrogen peroxide oxidoreductase, EC 1.11.1.1
   H+ + Hydrogen peroxide + NADH -> 2 H2O + NAD+  (cytosol)
   Genes: Carnobacterium_maltaromaticum_A39_bc83__testmultiplegenomes.RAST.CDS.3486 or Carnobacterium_maltaromaticum_A39_bc83__testmultiplegenomes.RAST.CDS.3487 or Carnobacterium_maltaromaticum_A39_bc83__testmultiplegenomes.RAST.CDS.71

2. Adenosine 3 5 bisphosphate 3 phosphohydrolase, EC 3.1.3.7
   H2O + Adenosine 3',5'-bisphosphate -> Phosphate + AMP  (cytosol)
   Genes: unknown gene

3. D Mannitol 1 phosphate NAD plus 5 oxidoreductase, EC 1.1.1.17
   NAD+ + D-Mannitol 1-phosphate <-> H+ + NADH + D-Fructose 6-phosphate  (cytosol)
   Genes: Carnobacterium_maltaromaticum_A39_bc83__testmultiplegenomes.RAST.CDS.2062

4. D glucose 6 phosphate aldose ketose isomerase, EC 5.3.1.9
   D-Glucose 6-phosphate <-> D-Fructose 6-phosphate  (cytosol)
   Genes: Carnobacterium_maltaromaticum_A39_bc83__testmultiplegenomes.RAST.CDS.1195 or Carnobacterium_maltaromaticum_A39_bc83__testmultiplegenomes.RAST.CDS.1194

5. D mannose 6 phosphate aldose ketose isomerase, EC 5.3.1.8
   D-Mannose 6-phosphate <-> D-Fructose 6-phosphate  (cytosol)
   Genes: Carnobacterium_maltaromaticum_A39_bc83__testmultiplegenomes.RAST.CDS.907

6. ATP D fructose 6 phosphotransferase, EC 2.7.1.1, 2.7.1.4
   ATP + D-Fructose -> ADP + H+ + D-Fructose 6-phosphate  (cytosol)
   Genes: Carnobacterium_maltaromaticum_A39_bc83__testmultiplegenomes.RAST.CDS.4099 or Carnobacterium_maltaromaticum_A39_bc83__testmultiplegenomes.RAST.CDS.1190 or Carnobacterium_maltaromaticum_A39_bc83__testmultiplegenomes.RAST.CDS.4098

7. 6 phospho beta D glucosyl 1 4 D glucose 6 phosphoglucohydrolase, EC 3.2.1.86
   H2O + 6-Phospho-beta-D-glucosyl-(1,4)-D-glucose -> D-Glucose + D-Glucose 6-phosphate  (cytosol)
   Genes: Carnobacterium_maltaromaticum_A39_bc83__testmultiplegenomes.RAST.CDS.3395 or Carnobacterium_maltaromaticum_A39_bc83__testmultiplegenomes.RAST.CDS.724 or Carnobacterium_maltaromaticum_A39_bc83__testmultiplegenomes.RAST.CDS.1137 or Carnobacterium_maltaromaticum_A39_bc83__testmultiplegenomes.RAST.CDS.160 or Carnobacterium_maltaromaticum_A39_bc83__testmultiplegenomes.RAST.CDS.848 or Carnobacterium_maltaromaticum_A39_bc83__testmultiplegenomes.RAST.CDS.1020 or Carnobacterium_maltaromaticum_A39_bc83__testmultiplegenomes.RAST.CDS.3525 or Carnobacterium_maltaromaticum_A39_bc83__testmultiplegenomes.RAST.CDS.3526 or Carnobacterium_maltaromaticum_A39_bc83__testmultiplegenomes.RAST.CDS.4011 or Carnobacterium_maltaromaticum_A39_bc83__testmultiplegenomes.RAST.CDS.3731 or Carnobacterium_maltaromaticum_A39_bc83__testmultiplegenomes.RAST.CDS.220 or Carnobacterium_maltaromaticum_A39_bc83__testmultiplegenomes.RAST.CDS.647 or Carnobacterium_maltaromaticum_A39_bc83__testmultiplegenomes.RAST.CDS.3374 or Carnobacterium_maltaromaticum_A39_bc83__testmultiplegenomes.RAST.CDS.3730 or Carnobacterium_maltaromaticum_A39_bc83__testmultiplegenomes.RAST.CDS.147 or Carnobacterium_maltaromaticum_A39_bc83__testmultiplegenomes.RAST.CDS.3729 or Carnobacterium_maltaromaticum_A39_bc83__testmultiplegenomes.RAST.CDS.273 or Carnobacterium_maltaromaticum_A39_bc83__testmultiplegenomes.RAST.CDS.725 or Carnobacterium_maltaromaticum_A39_bc83__testmultiplegenomes.RAST.CDS.1076 or Carnobacterium_maltaromaticum_A39_bc83__testmultiplegenomes.RAST.CDS.274 or Carnobacterium_maltaromaticum_A39_bc83__testmultiplegenomes.RAST.CDS.3396 or Carnobacterium_maltaromaticum_A39_bc83__testmultiplegenomes.RAST.CDS.3266 or Carnobacterium_maltaromaticum_A39_bc83__testmultiplegenomes.RAST.CDS.2732 or Carnobacterium_maltaromaticum_A39_bc83__testmultiplegenomes.RAST.CDS.2554

8. Arbutin 6 phosphate glucohydrolase, EC 3.2.1.86
   H2O + Arbutin 6-phosphate <-> D-Glucose 6-phosphate + Hydroquinone  (cytosol)
   Genes: Carnobacterium_maltaromaticum_A39_bc83__testmultiplegenomes.RAST.CDS.160 or Carnobacterium_maltaromaticum_A39_bc83__testmultiplegenomes.RAST.CDS.1137 or Carnobacterium_maltaromaticum_A39_bc83__testmultiplegenomes.RAST.CDS.3395 or Carnobacterium_maltaromaticum_A39_bc83__testmultiplegenomes.RAST.CDS.724 or Carnobacterium_maltaromaticum_A39_bc83__testmultiplegenomes.RAST.CDS.220 or Carnobacterium_maltaromaticum_A39_bc83__testmultiplegenomes.RAST.CDS.3731 or Carnobacterium_maltaromaticum_A39_bc83__testmultiplegenomes.RAST.CDS.4011 or Carnobacterium_maltaromaticum_A39_bc83__testmultiplegenomes.RAST.CDS.3526 or Carnobacterium_maltaromaticum_A39_bc83__testmultiplegenomes.RAST.CDS.3525 or Carnobacterium_maltaromaticum_A39_bc83__testmultiplegenomes.RAST.CDS.848 or Carnobacterium_maltaromaticum_A39_bc83__testmultiplegenomes.RAST.CDS.1020 or Carnobacterium_maltaromaticum_A39_bc83__testmultiplegenomes.RAST.CDS.3729 or Carnobacterium_maltaromaticum_A39_bc83__testmultiplegenomes.RAST.CDS.273 or Carnobacterium_maltaromaticum_A39_bc83__testmultiplegenomes.RAST.CDS.147 or Carnobacterium_maltaromaticum_A39_bc83__testmultiplegenomes.RAST.CDS.3730 or Carnobacterium_maltaromaticum_A39_bc83__testmultiplegenomes.RAST.CDS.3374 or Carnobacterium_maltaromaticum_A39_bc83__testmultiplegenomes.RAST.CDS.647 or Carnobacterium_maltaromaticum_A39_bc83__testmultiplegenomes.RAST.CDS.2732 or Carnobacterium_maltaromaticum_A39_bc83__testmultiplegenomes.RAST.CDS.2554 or Carnobacterium_maltaromaticum_A39_bc83__testmultiplegenomes.RAST.CDS.3266 or Carnobacterium_maltaromaticum_A39_bc83__testmultiplegenomes.RAST.CDS.3396 or Carnobacterium_maltaromaticum_A39_bc83__testmultiplegenomes.RAST.CDS.274 or Carnobacterium_maltaromaticum_A39_bc83__testmultiplegenomes.RAST.CDS.1076 or Carnobacterium_maltaromaticum_A39_bc83__testmultiplegenomes.RAST.CDS.725

9. Maltodextrin glucosidase maltotetraose
   H2O + Maltotetraose <-> D-Glucose + Maltotriose  (cytosol)
   Genes: Carnobacterium_maltaromaticum_A39_bc83__testmultiplegenomes.RAST.CDS.2786 or Carnobacterium_maltaromaticum_A39_bc83__testmultiplegenomes.RAST.CDS.2787

10. Maltodextrin glucosidase maltoheptaose
   H2O + Maltoheptaose <-> D-Glucose + Maltohexaose  (cytosol)
   Genes: Carnobacterium_maltaromaticum_A39_bc83__testmultiplegenomes.RAST.CDS.2787 or Carnobacterium_maltaromaticum_A39_bc83__testmultiplegenomes.RAST.CDS.2786

11. 3 Phospho D glyceroyl phosphate phosphohydrolase, EC 3.6.1.7
   H2O + 3-Phospho-D-glyceroyl phosphate -> Phosphate + H+ + 3-Phospho-D-glycerate  (cytosol)
   Genes: Carnobacterium_maltaromaticum_A39_bc83__testmultiplegenomes.RAST.CDS.2417

12. Acetyl CoA maltose O acetyltransferase, EC 2.3.1.79
   Acetyl-CoA + Maltose -> CoA + Acetyl-maltose  (cytosol)
   Genes: Carnobacterium_maltaromaticum_A39_bc83__testmultiplegenomes.RAST.CDS.309 or Carnobacterium_maltaromaticum_A39_bc83__testmultiplegenomes.RAST.CDS.1066

13. Dihydrolipoamide NAD plus oxidoreductase, EC 1.8.1.4
   NAD+ + Dihydrolipoamide <-> H+ + NADH + Lipoamide  (cytosol)
   Genes: Carnobacterium_maltaromaticum_A39_bc83__testmultiplegenomes.RAST.CDS.1567 or Carnobacterium_maltaromaticum_A39_bc83__testmultiplegenomes.RAST.CDS.1568

14. Isomaltose 6 alpha D glucanohydrolase, EC 3.2.1.10
   H2O + Isomaltose -> 2 D-Glucose  (cytosol)
   Genes: Carnobacterium_maltaromaticum_A39_bc83__testmultiplegenomes.RAST.CDS.2786 or Carnobacterium_maltaromaticum_A39_bc83__testmultiplegenomes.RAST.CDS.2787

15. O Succinylbenzoyl CoA 1 4 dihydroxy 2 naphthoate lyase, EC 4.1.3.36
   O-Succinylbenzoyl-CoA -> CoA + 1,4-Dihydroxy-2-naphthoate  (cytosol)
   Genes: Carnobacterium_maltaromaticum_A39_bc83__testmultiplegenomes.RAST.CDS.3692

16. S 2 Aceto 2 hydroxybutanoate pyruvate lyase carboxylating, EC 2.2.1.6
   Hydroxy ethyl Thiamin diphosphate + 2-Oxobutanoate <-> Thiamine diphosphate + (S)-2-Aceto-2-hydroxybutanoate  (cytosol)
   Genes: Carnobacterium_maltaromaticum_A39_bc83__testmultiplegenomes.RAST.CDS.4144 and (Carnobacterium_maltaromaticum_A39_bc83__testmultiplegenomes.RAST.CDS.4145 or Carnobacterium_maltaromaticum_A39_bc83__testmultiplegenomes.RAST.CDS.4146)

17. GramNegativeBiomass auto biomass
   40.1102 ATP + 35.5403 H2O + 0.00280616 Thiamine diphosphate + 0.00280616 NAD+ + 0.00280616 Fe2+ + 0.00280616 Iron (Fe3+) + 0.00280616 NADP+ + 0.00280616 Reduced glutathione + 0.00280616 CoA + 0.0908319 UTP + 0.00280616 FMN + 0.00280616 FAD + 0.00280616 Pyridoxal 5'-phosphate + 0.127801 L-Methionine + 0.00280616 S-Adenosyl-L-methionine + 0.179456 L-Serine + 0.219088 L-Glutamate + 0.219088 L-Glutamine + 0.00280616 Protoheme + 0.135407 GTP + 0.200831 L-Aspartate + 0.427934 L-Alanine + 0.50987 Glycine + 0.00280616 UDP-N-acetyl-D-glucosamine + 0.285438 L-Lysine + 0.200831 L-Asparagine + 0.0841036 CTP + 0.00280616 Riboflavin + 0.246697 L-Arginine + 0.0472019 L-Tryptophan + 0.154519 L-Phenylalanine + 0.120677 L-Tyrosine + 0.0761465 L-Cysteine + 0.00280616 5,6,7,8-Tetrahydrofolate + 0.00280616 10-Formyltetrahydrofolate + 0.211073 L-Threonine + 0.00280616 Biotin + 0.375389 L-Leucine + 0.0210225 DATP + 0.0792636 L-Histidine + 0.352233 L-Valine + 0.00280616 5-Methyltetrahydrofolate + 0.184355 L-Proline + 0.00280616 Adenosylcobalamin + 0.011024 DGTP + 0.0210225 DTTP + 0.241799 L-Isoleucine + 0.011024 DCTP + 0.00280616 Siroheme + 0.0250106 Undecaprenyl diphosphate + 0.00280616 Manganese + 0.00280616 Zinc + 0.00280616 Putrescine + 0.00280616 Spermidine + 0.00280616 Potassium + 0.00280616 ACP + 0.00280616 Calcium + 0.00280616 Copper + 0.00280616 Magnesium + 0.00280616 Sulfate + 0.00280616 Chloride + 0.00280616 Co2+ + 0.00280616 Ubiquinone-8 + 0.00280616 Menaquinone 8 + 0.00280616 2-Demethylmenaquinone 8 + 0.0250106 Core oligosaccharide lipid A + 0.0311453 Phosphatidylglycerol (dioctadecanoyl, n-C18:0) + 0.0311453 Phosphatidylethanolamine (dioctadecanoyl, n-C18:0) + 0.0250106 PGP + 0.0311453 Cardiolipin (tetraoctadecanoyl, n-C18:0) + proteinsynth + dnarep + rnatrans -> 40 ADP + 39.9972 Phosphate + 40 H+ + Biomass: total + 0.484611 Diphosphate + 0.00280616 5,6-Dimethylbenzimidazole + 0.00280616 Cobinamide + 0.00280616 Apoprotein + 0.0250106 PGPm1  (cytosol)

18. Peptidoglycan subunit synthesis
   Undecaprenyl-diphospho-N-acetylmuramoyl-(N-acetylglucosamine)-L-ala-D-glu-meso-2,6-diaminopimeloyl-D-ala-D-ala + PGPm1 <-> Undecaprenyl diphosphate + PGP  (cytosol)
   Genes: Carnobacterium_maltaromaticum_A39_bc83__testmultiplegenomes.RAST.CDS.2478 or Carnobacterium_maltaromaticum_A39_bc83__testmultiplegenomes.RAST.CDS.2479 or Carnobacterium_maltaromaticum_A39_bc83__testmultiplegenomes.RAST.CDS.2477 or Carnobacterium_maltaromaticum_A39_bc83__testmultiplegenomes.RAST.CDS.1799 or Carnobacterium_maltaromaticum_A39_bc83__testmultiplegenomes.RAST.CDS.1273 or Carnobacterium_maltaromaticum_A39_bc83__testmultiplegenomes.RAST.CDS.2480

19. ATP L selenomethione S adenosyltransferase, EC 2.5.1.6
   ATP + H2O + Selenomethionine -> Phosphate + H+ + Diphosphate + Se-Adenosylselenomethionine  (cytosol)
   Genes: Carnobacterium_maltaromaticum_A39_bc83__testmultiplegenomes.RAST.CDS.1198

20. dTDP 6 deoxy L mannose NADP plus 4 oxidoreductase, EC 1.1.1.133
   NADP+ + gdprmn <-> H+ + NADPH + gdpormn  (cytosol)
   Genes: Carnobacterium_maltaromaticum_A39_bc83__testmultiplegenomes.RAST.CDS.3061

21. Undecaprenyl diphospho N acetylmuramoyl N acetylglucosamine, EC 6.3.1.2
   ATP + Ammonium + Undecaprenyl-diphospho-N-acetylmuramoyl-(N-acetylglucosamine)-L-alanyl-D-glutamyl-L-lysyl-D-alanyl-D-alanine -> ADP + Phosphate + H+ + Undecaprenyl-diphospho-N-acetylmuramoyl-(N-acetylglucosamine)-L-alanyl-D-glutaminyl-L-lysyl-D-alanyl-D-alanine  (cytosol)
   Genes: Carnobacterium_maltaromaticum_A39_bc83__testmultiplegenomes.RAST.CDS.2319

22. Undecaprenyl diphospho N acetylmuramoyl N acetylglucosamine, EC 6.3.1.2
   ATP + Ammonium + Undecaprenyl-diphospho-N-acetylmuramoyl-(N-acetylglucosamine)-L-ala-D-glu-meso-2,6-diaminopimeloyl-D-ala-D-ala -> ADP + Phosphate + H+ + Undecaprenyl-diphospho-N-acetylmuramoyl-(N-acetylglucosamine)-L-alanyl-D-glutaminyl-meso-2,6-diaminopimeloyl-D-alanyl-D-alanine  (cytosol)
   Genes: Carnobacterium_maltaromaticum_A39_bc83__testmultiplegenomes.RAST.CDS.2319

23. R05613, EC 2.5.1.-, 2.5.1.33
   Isopentenyl diphosphate + All trans Pentaprenyl diphosphate -> H+ + Diphosphate + All trans Hexaprenyl diphosphate  (cytosol)
   Genes: Carnobacterium_maltaromaticum_A39_bc83__testmultiplegenomes.RAST.CDS.3968 or Carnobacterium_maltaromaticum_A39_bc83__testmultiplegenomes.RAST.CDS.3969

24. R05612, EC 2.5.1.-, 2.5.1.30
   Isopentenyl diphosphate + All trans Hexaprenyl diphosphate -> H+ + Diphosphate + All-trans-Heptaprenyl diphosphate  (cytosol)
   Genes: Carnobacterium_maltaromaticum_A39_bc83__testmultiplegenomes.RAST.CDS.3969 and Carnobacterium_maltaromaticum_A39_bc83__testmultiplegenomes.RAST.CDS.3968

25. R05611, EC 2.5.1.-
   Isopentenyl diphosphate + All-trans-Heptaprenyl diphosphate -> H+ + Diphosphate + All-trans-Octaprenyl diphosphate  (cytosol)
   Genes: unknown gene

26. ATP 5 dehydro 2 deoxy D gluconate 6 phosphotransferase
   ATP + 2-Deoxy-5-keto-D-gluconic acid -> ADP + H+ + 2-Deoxy-5-keto-D-gluconic acid 6-phosphate  (cytosol)
   Genes: Carnobacterium_maltaromaticum_A39_bc83__testmultiplegenomes.RAST.CDS.2585 or Carnobacterium_maltaromaticum_A39_bc83__testmultiplegenomes.RAST.CDS.2586

27. R06063
   H2O + 5-Hydroxyisourate -> H+ + CO2 + alltn_R  (cytosol)
   Genes: unknown gene

28. R06064
   H2O + 5-Hydroxyisourate -> H+ + CO2 + Allantoin  (cytosol)
   Genes: unknown gene

29. Allantoin amidohydrolase, EC 3.5.2.5
   H2O + Allantoin <-> Allantoate  (cytosol)
   Genes: Carnobacterium_maltaromaticum_A39_bc83__testmultiplegenomes.RAST.CDS.222 or Carnobacterium_maltaromaticum_A39_bc83__testmultiplegenomes.RAST.CDS.223

30. FACOAL140ISO, EC 6.2.1.3
   ATP + CoA + Fatty acid (Iso-C14:0) -> Diphosphate + AMP + itdcoa  (cytosol)
   Genes: Carnobacterium_maltaromaticum_A39_bc83__testmultiplegenomes.RAST.CDS.197

31. FACOAL150anteiso, EC 6.2.1.3
   ATP + CoA + Fatty acid (Anteiso-C15:0) -> Diphosphate + AMP + aipdcoa  (cytosol)
   Genes: Carnobacterium_maltaromaticum_A39_bc83__testmultiplegenomes.RAST.CDS.197

32. FACOAL150ISO, EC 6.2.1.3
   ATP + CoA + Fatty acid (Iso-C15:0) -> Diphosphate + AMP + ipdcoa  (cytosol)
   Genes: Carnobacterium_maltaromaticum_A39_bc83__testmultiplegenomes.RAST.CDS.197

33. FACOAL160ISO, EC 6.2.1.3
   ATP + CoA + Fatty acid (iso-C16:0) -> Diphosphate + AMP + ihdcoa  (cytosol)
   Genes: Carnobacterium_maltaromaticum_A39_bc83__testmultiplegenomes.RAST.CDS.197

34. FACOAL170anteiso, EC 6.2.1.3
   ATP + CoA + Fatty acid (Anteiso-C17:0) -> Diphosphate + AMP + aihpdcoa  (cytosol)
   Genes: Carnobacterium_maltaromaticum_A39_bc83__testmultiplegenomes.RAST.CDS.197

35. FACOAL170ISO, EC 6.2.1.3
   ATP + CoA + Fatty acid (Iso-C17:0) -> Diphosphate + AMP + ihpdcoa  (cytosol)
   Genes: Carnobacterium_maltaromaticum_A39_bc83__testmultiplegenomes.RAST.CDS.197

36. 4 methyl 3 hydroxy hexanoyl ACP hydro lyase, EC 4.2.1.0
   4-methyl-3-hydroxy-hexanoyl-ACP <-> H2O + 4mthex2eACP  (cytosol)
   Genes: Carnobacterium_maltaromaticum_A39_bc83__testmultiplegenomes.RAST.CDS.2297

37. 4 methyl trans hex 2 enoyl ACP NAD plus oxidoreductase A specific, EC 1.3.1.0
   H+ + NADH + 4mthex2eACP -> NAD+ + 4mhexACP  (cytosol)
   Genes: Carnobacterium_maltaromaticum_A39_bc83__testmultiplegenomes.RAST.CDS.2724

38. 10 methyl 3 hydroxy dodecanoyl ACP hydro lyase, EC 4.2.1.0
   10m3hddcaACP <-> H2O + 10mtddec2eACP  (cytosol)
   Genes: Carnobacterium_maltaromaticum_A39_bc83__testmultiplegenomes.RAST.CDS.2297

39. 10 methyl trans dodec 2 enoyl ACP NAD plus oxidoreductase A specific, EC 1.3.1.0
   H+ + NADH + 10mtddec2eACP -> NAD+ + 10mddcaACP  (cytosol)
   Genes: Carnobacterium_maltaromaticum_A39_bc83__testmultiplegenomes.RAST.CDS.2724

40. 14 methyl 3 hydroxy hexa decanoyl ACP hydro lyase, EC 4.2.1.0
   14m3hpalmACP <-> H2O + 14mtpalm2eACP  (cytosol)
   Genes: Carnobacterium_maltaromaticum_A39_bc83__testmultiplegenomes.RAST.CDS.2297

41. 14 methyl trans hexa dec 2 enoyl ACP NAD plus oxidoreductase A specific, EC 1.3.1.0
   H+ + NADH + 14mtpalm2eACP -> NAD+ + 14mpalmACP  (cytosol)
   Genes: Carnobacterium_maltaromaticum_A39_bc83__testmultiplegenomes.RAST.CDS.2724

42. 5 methyl 3 hydroxy hexanoyl ACP hydro lyase, EC 4.2.1.0
   5m3hhexACP <-> H2O + 5mthex2eACP  (cytosol)
   Genes: Carnobacterium_maltaromaticum_A39_bc83__testmultiplegenomes.RAST.CDS.2297

43. 5 methyl trans hex 2 enoyl ACP NAD plus oxidoreductase A specific, EC 1.3.1.0
   H+ + NADH + 5mthex2eACP -> NAD+ + 5mhexACP  (cytosol)
   Genes: Carnobacterium_maltaromaticum_A39_bc83__testmultiplegenomes.RAST.CDS.2724

44. 7 methyl 3 hydroxy octanoyl ACP hydro lyase, EC 4.2.1.0
   7m3hocACP <-> H2O + 7mtoct2eACP  (cytosol)
   Genes: Carnobacterium_maltaromaticum_A39_bc83__testmultiplegenomes.RAST.CDS.2297

45. 7 methyl trans oct 2 enoyl ACP NAD plus oxidoreductase A specific, EC 1.3.1.0
   H+ + NADH + 7mtoct2eACP -> NAD+ + 7mocACP  (cytosol)
   Genes: Carnobacterium_maltaromaticum_A39_bc83__testmultiplegenomes.RAST.CDS.2724

46. 11 methyl 3 hydroxy dodecanoyl ACP hydro lyase, EC 4.2.1.0
   11m3hddcaACP <-> H2O + 11mtddec2eACP  (cytosol)
   Genes: Carnobacterium_maltaromaticum_A39_bc83__testmultiplegenomes.RAST.CDS.2297

47. 11 methyl trans dodec 2 enoyl ACP NAD plus oxidoreductase A specific, EC 1.3.1.0
   H+ + NADH + 11mtddec2eACP -> NAD+ + 11mddcaACP  (cytosol)
   Genes: Carnobacterium_maltaromaticum_A39_bc83__testmultiplegenomes.RAST.CDS.2724

48. 15 methyl 3 hydroxy hexa decanoyl ACP hydro lyase, EC 4.2.1.0
   15m3hpalmACP <-> H2O + 15mtpalm2eACP  (cytosol)
   Genes: Carnobacterium_maltaromaticum_A39_bc83__testmultiplegenomes.RAST.CDS.2297

49. 15 methyl trans hexa dec 2 enoyl ACP NAD plus oxidoreductase A specific, EC 1.3.1.0
   H+ + NADH + 15mtpalm2eACP -> NAD+ + 15mpalmACP  (cytosol)
   Genes: Carnobacterium_maltaromaticum_A39_bc83__testmultiplegenomes.RAST.CDS.2724

50. 6 methyl trans oct 2 enoyl ACP NAD plus oxidoreductase A specific, EC 1.3.1.0
   H+ + NADH + 6mtoct2eACP -> NAD+ + 6mocACP  (cytosol)
   Genes: Carnobacterium_maltaromaticum_A39_bc83__testmultiplegenomes.RAST.CDS.2724

51. 8 methyl trans dec 2 enoyl ACP NAD plus oxidoreductase A specific, EC 1.3.1.0
   H+ + NADH + 8mtdec2eACP -> NAD+ + 8mdcaACP  (cytosol)
   Genes: Carnobacterium_maltaromaticum_A39_bc83__testmultiplegenomes.RAST.CDS.2724

52. 12 methyl trans tetra dec 2 enoyl ACP NAD plus oxidoreductase A specific, EC 1.3.1.0
   H+ + NADH + 12mtmrs2eACP -> NAD+ + 12mmyrsACP  (cytosol)
   Genes: Carnobacterium_maltaromaticum_A39_bc83__testmultiplegenomes.RAST.CDS.2724

53. 9 methyl trans dec 2 enoyl ACP NAD plus oxidoreductase A specific, EC 1.3.1.0
   H+ + NADH + 9mtdec2eACP -> NAD+ + 9mdcaACP  (cytosol)
   Genes: Carnobacterium_maltaromaticum_A39_bc83__testmultiplegenomes.RAST.CDS.2724

54. 13 methyl trans tetra dec 2 enoyl ACP NAD plus oxidoreductase A specific, EC 1.3.1.0
   H+ + NADH + 13mtmrs2eACP -> NAD+ + 13mmyrsACP  (cytosol)
   Genes: Carnobacterium_maltaromaticum_A39_bc83__testmultiplegenomes.RAST.CDS.2724

55. 4 methyl trans pent 2 enoyl ACP NAD plus oxidoreductase A specific, EC 1.3.1.0
   H+ + NADH + 4mtpent2eACP -> NAD+ + 4mpentACP  (cytosol)
   Genes: Carnobacterium_maltaromaticum_A39_bc83__testmultiplegenomes.RAST.CDS.2724

56. 6 methyl trans hept 2 enoyl ACP NAD plus oxidoreductase A specific, EC 1.3.1.0
   H+ + NADH + 6mthept2eACP -> NAD+ + 6mheptACP  (cytosol)
   Genes: Carnobacterium_maltaromaticum_A39_bc83__testmultiplegenomes.RAST.CDS.2724

57. 8 methyl trans non 2 enoyl ACP NAD plus oxidoreductase A specific, EC 1.3.1.0
   H+ + NADH + 8mtnon2eACP -> NAD+ + 8mnonACP  (cytosol)
   Genes: Carnobacterium_maltaromaticum_A39_bc83__testmultiplegenomes.RAST.CDS.2724

58. 10 methyl trans undec 2 enoyl ACP NAD plus oxidoreductase A specific, EC 1.3.1.0
   H+ + NADH + 10mtundec2eACP -> NAD+ + 10mundecACP  (cytosol)
   Genes: Carnobacterium_maltaromaticum_A39_bc83__testmultiplegenomes.RAST.CDS.2724

59. 12 methyl trans tridec 2 enoyl ACP NAD plus oxidoreductase A specific, EC 1.3.1.0
   H+ + NADH + 12mttritec2eACP -> NAD+ + 12mtridecACP  (cytosol)
   Genes: Carnobacterium_maltaromaticum_A39_bc83__testmultiplegenomes.RAST.CDS.2724

60. 14 methyl trans pentadec 2 enoyl ACP NAD plus oxidoreductase A specific, EC 1.3.1.0
   H+ + NADH + 14mtpentdec2eACP -> NAD+ + 14mpentdecACP  (cytosol)
   Genes: Carnobacterium_maltaromaticum_A39_bc83__testmultiplegenomes.RAST.CDS.2724

61. Acyl carrier protein acetyltransferase
   CoA + Myristoyl-ACP (n-C14:0ACP) <-> Tetradecanoyl-CoA (n-C14:0CoA) + ACP  (cytosol)
   Genes: Carnobacterium_maltaromaticum_A39_bc83__testmultiplegenomes.RAST.CDS.2302 or Carnobacterium_maltaromaticum_A39_bc83__testmultiplegenomes.RAST.CDS.2303

62. stearyl ACP acyl carrier protein transferase, EC 2.3.1.3
   H+ + CoA + Octadecanoyl-ACP (n-C18:0ACP) <-> ACP + Stearoyl-CoA (n-C18:0CoA)  (cytosol)
   Genes: (Carnobacterium_maltaromaticum_A39_bc83__testmultiplegenomes.RAST.CDS.2302 or Carnobacterium_maltaromaticum_A39_bc83__testmultiplegenomes.RAST.CDS.2303) or Carnobacterium_maltaromaticum_A39_bc83__testmultiplegenomes.RAST.CDS.577

63. acyl acyl carrier protein synthetase n C14 1, EC 6.2.1.20
   ATP + ACP + Tetradecenoate (n-C14:1) -> 2 H+ + Diphosphate + AMP + Cis-tetradec-7-enoyl-[acyl-carrier protein] (n-C14:1)  (cytosol)
   Genes: Carnobacterium_maltaromaticum_A39_bc83__testmultiplegenomes.RAST.CDS.1701 or Carnobacterium_maltaromaticum_A39_bc83__testmultiplegenomes.RAST.CDS.2305

64. glycerol 3 phosphate acyltransferase C14 1, EC 2.3.1.15
   2 H+ + Glycerol 3-phosphate + Cis-tetradec-7-enoyl-[acyl-carrier protein] (n-C14:1) -> ACP + 1-tetradec-7-enoyl-sn-glycerol 3-phosphate  (cytosol)
   Genes: Carnobacterium_maltaromaticum_A39_bc83__testmultiplegenomes.RAST.CDS.1701 or Carnobacterium_maltaromaticum_A39_bc83__testmultiplegenomes.RAST.CDS.2305

65. Lysophospholipase L1 2 acylglycerophosphotidate n C14 1 periplasm, EC 3.1.1.5
   H2O + 1-tetradec-7-enoyl-sn-glycerol 3-phosphate -> 2 H+ + Glycerol 3-phosphate + Tetradecenoate (n-C14:1)  (cytosol)
   Genes: Carnobacterium_maltaromaticum_A39_bc83__testmultiplegenomes.RAST.CDS.100

66. glycerol 3 phosphate acyltransferase C12 0, EC 2.3.1.15
   Glycerol 3-phosphate + Dodecanoyl-ACP (n-C12:0ACP) -> ACP + 1-dodecanoyl-sn-glycerol 3-phosphate  (cytosol)
   Genes: Carnobacterium_maltaromaticum_A39_bc83__testmultiplegenomes.RAST.CDS.2305 or Carnobacterium_maltaromaticum_A39_bc83__testmultiplegenomes.RAST.CDS.1701

67. Lysophospholipase L1 2 acylglycerophosphotidate n C12 0 periplasm, EC 3.1.1.5
   H2O + 1-dodecanoyl-sn-glycerol 3-phosphate <-> H+ + Glycerol 3-phosphate + Dodecanoate (n-C12:0)  (cytosol)
   Genes: Carnobacterium_maltaromaticum_A39_bc83__testmultiplegenomes.RAST.CDS.100

68. laurate acyl carrier protein ligase, EC 6.2.1.20
   ATP + ACP + Dodecanoate (n-C12:0) -> H+ + Diphosphate + AMP + Dodecanoyl-ACP (n-C12:0ACP)  (cytosol)
   Genes: Carnobacterium_maltaromaticum_A39_bc83__testmultiplegenomes.RAST.CDS.2305 or Carnobacterium_maltaromaticum_A39_bc83__testmultiplegenomes.RAST.CDS.1701

69. Lysophospholipase L1 2 acylglycerophosphoethanolamine n C12 0 periplasm, EC 3.1.1.5
   H2O + 1-Acyl-sn-glycero-3-phosphoethanolamine (n-C12:0) <-> H+ + Sn-Glycero-3-phosphoethanolamine + Dodecanoate (n-C12:0)  (cytosol)
   Genes: Carnobacterium_maltaromaticum_A39_bc83__testmultiplegenomes.RAST.CDS.100

70. Lysophospholipase L1 2 acylglycerophosphoglycerol n C12 0 periplasm, EC 3.1.1.5
   H2O + 1-Acyl-sn-glycero-3-phosphoglycerol (n-C12:0) <-> H+ + Dodecanoate (n-C12:0) + Glycerophosphoglycerol  (cytosol)
   Genes: Carnobacterium_maltaromaticum_A39_bc83__testmultiplegenomes.RAST.CDS.100

71. Lysophospholipase L2 2 acylglycerophosphotidate n C12 0, EC 3.1.1.5
   H2O + 2-dodecanoyl-sn-glycerol 3-phosphate <-> 2 H+ + Glycerol 3-phosphate + Dodecanoate (n-C12:0)  (cytosol)
   Genes: Carnobacterium_maltaromaticum_A39_bc83__testmultiplegenomes.RAST.CDS.100

72. Lysophospholipase L2 2 acylglycerophosphoethanolamine n C12 0, EC 3.1.1.5
   H2O + 2-Acyl-sn-glycero-3-phosphoethanolamine (n-C12:0) <-> H+ + Sn-Glycero-3-phosphoethanolamine + Dodecanoate (n-C12:0)  (cytosol)
   Genes: Carnobacterium_maltaromaticum_A39_bc83__testmultiplegenomes.RAST.CDS.100

73. Lysophospholipase L2 2 acylglycerophosphoglycerol n C12 0, EC 3.1.1.5
   H2O + 2-Acyl-sn-glycero-3-phosphoglycerol (n-C12:0) <-> H+ + Dodecanoate (n-C12:0) + Glycerophosphoglycerol  (cytosol)
   Genes: Carnobacterium_maltaromaticum_A39_bc83__testmultiplegenomes.RAST.CDS.100

74. Glycerophosphodiester phosphodiesterase, EC 3.1.4.46
   H2O + Glycerophosphoglycerol -> H+ + Glycerol 3-phosphate + Glycerol  (cytosol)
   Genes: Carnobacterium_maltaromaticum_A39_bc83__testmultiplegenomes.RAST.CDS.772 or Carnobacterium_maltaromaticum_A39_bc83__testmultiplegenomes.RAST.CDS.771 or Carnobacterium_maltaromaticum_A39_bc83__testmultiplegenomes.RAST.CDS.3517 or Carnobacterium_maltaromaticum_A39_bc83__testmultiplegenomes.RAST.CDS.3516 or Carnobacterium_maltaromaticum_A39_bc83__testmultiplegenomes.RAST.CDS.2326 or Carnobacterium_maltaromaticum_A39_bc83__testmultiplegenomes.RAST.CDS.1928 or Carnobacterium_maltaromaticum_A39_bc83__testmultiplegenomes.RAST.CDS.2325

75. glycerol 3 phosphate acyltransferase C16 0, EC 2.3.1.15
   2 H+ + Glycerol 3-phosphate + Palmitoyl-ACP (n-C16:0ACP) -> ACP + 1-hexadecanoyl-sn-glycerol 3-phosphate  (cytosol)
   Genes: Carnobacterium_maltaromaticum_A39_bc83__testmultiplegenomes.RAST.CDS.2305 or Carnobacterium_maltaromaticum_A39_bc83__testmultiplegenomes.RAST.CDS.1701

76. Lysophospholipase L1 2 acylglycerophosphotidate n C16 0 periplasm, EC 3.1.1.5
   H2O + 1-hexadecanoyl-sn-glycerol 3-phosphate <-> 2 H+ + Glycerol 3-phosphate + Hexadecanoate (n-C16:0)  (cytosol)
   Genes: Carnobacterium_maltaromaticum_A39_bc83__testmultiplegenomes.RAST.CDS.100

77. glycerol 3 phosphate dehydrogenase menaquinone 8, EC 1.1.99.5
   Glycerol 3-phosphate + Menaquinone 8 -> Dihydroxyacetone phosphate + Menaquinol 8  (cytosol)
   Genes: Carnobacterium_maltaromaticum_A39_bc83__testmultiplegenomes.RAST.CDS.1218

78. nitrite Reductase Menaquinole 8 periplasm
   2 H+ + Nitrite + 3 Menaquinol 8 -> 2 H2O + Ammonium + 3 Menaquinone 8  (cytosol)
   Genes: unknown gene

79. L Lactate dehydrogenase menaquinone, EC 1.1.2.3
   L-Lactate + Menaquinone 8 -> Pyruvate + Menaquinol 8  (cytosol)
   Genes: Carnobacterium_maltaromaticum_A39_bc83__testmultiplegenomes.RAST.CDS.726 or Carnobacterium_maltaromaticum_A39_bc83__testmultiplegenomes.RAST.CDS.545 or Carnobacterium_maltaromaticum_A39_bc83__testmultiplegenomes.RAST.CDS.1569 or Carnobacterium_maltaromaticum_A39_bc83__testmultiplegenomes.RAST.CDS.903 or Carnobacterium_maltaromaticum_A39_bc83__testmultiplegenomes.RAST.CDS.727 or Carnobacterium_maltaromaticum_A39_bc83__testmultiplegenomes.RAST.CDS.1570

80. CTP pyruvate 2 O phosphotransferase, EC 2.7.1.40
   Pyruvate + CTP -> H+ + Phosphoenolpyruvate + CDP  (cytosol)
   Genes: Carnobacterium_maltaromaticum_A39_bc83__testmultiplegenomes.RAST.CDS.1743 or Carnobacterium_maltaromaticum_A39_bc83__testmultiplegenomes.RAST.CDS.1742

81. UTP pyruvate 2 O phosphotransferase, EC 2.7.1.40
   Pyruvate + UTP -> H+ + UDP + Phosphoenolpyruvate  (cytosol)
   Genes: Carnobacterium_maltaromaticum_A39_bc83__testmultiplegenomes.RAST.CDS.1742 or Carnobacterium_maltaromaticum_A39_bc83__testmultiplegenomes.RAST.CDS.1743

82. 3 deoxy D manno octulosonate D arabinose lyase pyruvate forming, EC 4.1.2.23
   Pyruvate + D Arabinose -> 3-Deoxy-D-manno-2-octulosonate  (cytosol)
   Genes: unknown gene

83. NADH dehydrogenase menaquinone 8 0 protons, EC 1.6.5.3
   H+ + NADH + Menaquinone 8 -> NAD+ + Menaquinol 8  (cytosol)
   Genes: Carnobacterium_maltaromaticum_A39_bc83__testmultiplegenomes.RAST.CDS.1051 or Carnobacterium_maltaromaticum_A39_bc83__testmultiplegenomes.RAST.CDS.1875 or Carnobacterium_maltaromaticum_A39_bc83__testmultiplegenomes.RAST.CDS.1052 or Carnobacterium_maltaromaticum_A39_bc83__testmultiplegenomes.RAST.CDS.874 or Carnobacterium_maltaromaticum_A39_bc83__testmultiplegenomes.RAST.CDS.1874 or Carnobacterium_maltaromaticum_A39_bc83__testmultiplegenomes.RAST.CDS.2669

84. Glycerophosphodiester phosphodiesterase Glycerophosphoserine, EC 3.1.4.46
   H2O + Glycerophosphoserine <-> H+ + L-Serine + Glycerol 3-phosphate  (cytosol)
   Genes: Carnobacterium_maltaromaticum_A39_bc83__testmultiplegenomes.RAST.CDS.771 or Carnobacterium_maltaromaticum_A39_bc83__testmultiplegenomes.RAST.CDS.772 or Carnobacterium_maltaromaticum_A39_bc83__testmultiplegenomes.RAST.CDS.3516 or Carnobacterium_maltaromaticum_A39_bc83__testmultiplegenomes.RAST.CDS.2326 or Carnobacterium_maltaromaticum_A39_bc83__testmultiplegenomes.RAST.CDS.3517 or Carnobacterium_maltaromaticum_A39_bc83__testmultiplegenomes.RAST.CDS.1928 or Carnobacterium_maltaromaticum_A39_bc83__testmultiplegenomes.RAST.CDS.2325

85. Lysophospholipase L1 2 acylglycerophosphotidate n C14 0 periplasm, EC 3.1.1.5
   H2O + 1-tetradecanoyl-sn-glycerol 3-phosphate <-> H+ + Glycerol 3-phosphate + Tetradecanoate (n-C14:0)  (cytosol)
   Genes: Carnobacterium_maltaromaticum_A39_bc83__testmultiplegenomes.RAST.CDS.100

86. Lysophospholipase L1 2 acylglycerophosphotidate n C16 1 periplasm, EC 3.1.1.5
   H2O + 1-hexadec-9-enoyl-sn-glycerol 3-phosphate <-> 2 H+ + Glycerol 3-phosphate + Hexadecenoate (n-C16:1)  (cytosol)
   Genes: Carnobacterium_maltaromaticum_A39_bc83__testmultiplegenomes.RAST.CDS.100

87. Lysophospholipase L1 2 acylglycerophosphotidate n C18 0 periplasm, EC 3.1.1.5
   H2O + 1-octadecanoyl-sn-glycerol 3-phosphate <-> H+ + Glycerol 3-phosphate + Octadecanoate (n-C18:0)  (cytosol)
   Genes: Carnobacterium_maltaromaticum_A39_bc83__testmultiplegenomes.RAST.CDS.100

88. Lysophospholipase L1 2 acylglycerophosphotidate n C18 1 periplasm, EC 3.1.1.5
   H2O + 1-octadec-11-enoyl-sn-glycerol 3-phosphate <-> 2 H+ + Glycerol 3-phosphate + Octadecenoate (n-C18:1)  (cytosol)
   Genes: Carnobacterium_maltaromaticum_A39_bc83__testmultiplegenomes.RAST.CDS.100

89. Lysophospholipase L2 2 acylglycerophosphotidate n C14 0, EC 3.1.1.5
   H2O + 2-tetradecanoyl-sn-glycerol 3-phosphate <-> 2 H+ + Glycerol 3-phosphate + Tetradecanoate (n-C14:0)  (cytosol)
   Genes: Carnobacterium_maltaromaticum_A39_bc83__testmultiplegenomes.RAST.CDS.100

90. Lysophospholipase L2 2 acylglycerophosphotidate n C16 0, EC 3.1.1.5
   H2O + 2-hexadecanoyl-sn-glycerol 3-phosphate <-> 2 H+ + Glycerol 3-phosphate + Hexadecanoate (n-C16:0)  (cytosol)
   Genes: Carnobacterium_maltaromaticum_A39_bc83__testmultiplegenomes.RAST.CDS.100

91. Lysophospholipase L2 2 acylglycerophosphotidate n C16 1, EC 3.1.1.5
   H2O + 2-hexadec-9-enoyl-sn-glycerol 3-phosphate <-> 2 H+ + Glycerol 3-phosphate + Hexadecenoate (n-C16:1)  (cytosol)
   Genes: Carnobacterium_maltaromaticum_A39_bc83__testmultiplegenomes.RAST.CDS.100

92. Lysophospholipase L2 2 acylglycerophosphotidate n C18 0, EC 3.1.1.5
   H2O + 2-octadecanoyl-sn-glycerol 3-phosphate <-> 2 H+ + Glycerol 3-phosphate + Octadecanoate (n-C18:0)  (cytosol)
   Genes: Carnobacterium_maltaromaticum_A39_bc83__testmultiplegenomes.RAST.CDS.100

93. Lysophospholipase L2 2 acylglycerophosphotidate n C18 1, EC 3.1.1.5
   H2O + 2-octadec-11-enoyl-sn-glycerol 3-phosphate <-> 2 H+ + Glycerol 3-phosphate + Octadecenoate (n-C18:1)  (cytosol)
   Genes: Carnobacterium_maltaromaticum_A39_bc83__testmultiplegenomes.RAST.CDS.100

94. Phosphatidylglycerol synthase n C12 0, EC 2.7.8.5
   Glycerol 3-phosphate + CDP-1,2-didodecanoylglycerol <-> CMP + Phosphatidylglycerophosphate (didodecanoyl, n-C12:0)  (cytosol)
   Genes: Carnobacterium_maltaromaticum_A39_bc83__testmultiplegenomes.RAST.CDS.2394

95. Phosphatidylglycerol synthase n C14 0, EC 2.7.8.5
   Glycerol 3-phosphate + CDP-1,2-ditetradecanoylglycerol <-> CMP + Phosphatidylglycerophosphate (ditetradecanoyl, n-C14:0)  (cytosol)
   Genes: Carnobacterium_maltaromaticum_A39_bc83__testmultiplegenomes.RAST.CDS.2394